One subsystem of 1981510.4 (emmamglass/ProbioticsAndWomensHealth), a genome-scale metabolic model of Monoglobus pectinilyticus: 6 reactions and 1 gene.
The model file names no subsystems; reactions are grouped by the subsystem or pathway that their identifiers have in BiGG, VMH, KEGG or MetaCyc, so a group may be only a fragment of its pathway.
Gene identifiers with a prefix, such as cth:Cthe_2211, appear to be sequence matches in KEGG and can belong to other species.

- 2-(2'-Methylthio)ethylmalate <=> 3-(2'-Methylthio)ethylmalate in the cytosol. 2-(2'-methylthio)ethylmalate hydroxymutase (EC 5.4.4.-), encoded by cth:Cthe_2211.
- 2-(7'-Methylthio)heptylmalate <=> 3-(7'-Methylthio)heptylmalate in the cytosol. 2-(3'-methylthio)heptylmalate hydroxymutase (EC 5.4.4.-), encoded by cth:Cthe_2211.
- 2-(4'-Methylthio)butylmalate <=> 3-(4'-Methylthio)butylmalate in the cytosol. 2-(3'-methylthio)butylmalate hydroxymutase (EC 5.4.4.-), encoded by cth:Cthe_2211.
- 2-(5'-Methylthio)pentylmalate <=> 3-(5'-Methylthio)pentylmalate in the cytosol. 2-(3'-methylthio)pentylmalate hydroxymutase (EC 5.4.4.-), encoded by cth:Cthe_2211.
- 2-(6'-Methylthio)hexylmalate <=> 3-(6'-Methylthio)hexylmalate in the cytosol. 2-(3'-methylthio)hexylmalate hydroxymutase (EC 5.4.4.-), encoded by cth:Cthe_2211.
- 2-(3'-Methylthio)propylmalate <=> 3-(3'-Methylthio)propylmalate in the cytosol. 2-(3'-methylthio)propylmalate hydroxymutase (EC 5.4.4.-), encoded by cth:Cthe_2211.

Subsystem: Glucosinolate biosynthesis